A KEGG organism pathway
Organism: Selenomonas oralis ATCC 33150 (Prokaryotes > Bacteria > other Bacillota > Selenomonadales)
Projected from a reference pathway through KEGG orthologs, so not all of it need apply to this organism.
Only part of this genome's gene assignments is listed here.

[Reactions]
  Xanthosine 5'-phosphate => GMP. ATP + Xanthosine 5'-phosphate + Ammonia <=> AMP + Diphosphate + GMP (R01230, EC 6.3.5.2). Catalysed by GMP synthase (glutamine-hydrolysing): guaA (ACRTGH_00375).
  Xanthosine 5'-phosphate => GMP. ATP + Xanthosine 5'-phosphate + L-Glutamine + H2O <=> AMP + Diphosphate + GMP + L-Glutamate (R01231, EC 6.3.5.2). Catalysed by GMP synthase (glutamine-hydrolysing): guaA.
  Hypoxanthine => IMP. IMP + Diphosphate <=> Hypoxanthine + 5-Phospho-alpha-D-ribose 1-diphosphate (R01132, EC 2.4.2.8). Catalysed by hypoxanthine phosphoribosyltransferase: hpt (ACRTGH_01330).
  Guanine => GMP. GMP + Diphosphate <=> Guanine + 5-Phospho-alpha-D-ribose 1-diphosphate (R01229, EC 2.4.2.8). Catalysed by hypoxanthine phosphoribosyltransferase: hpt.
  Xanthine => Xanthosine 5'-phosphate. Xanthosine 5'-phosphate + Diphosphate <=> Xanthine + 5-Phospho-alpha-D-ribose 1-diphosphate (R02142, EC 2.4.2.8). Catalysed by hypoxanthine phosphoribosyltransferase: hpt.

This pathway is Nucleotide metabolism - Selenomonas oralis ATCC 33150.
KEGG pathway sora01232
Class: Pathway map
